Organism: Eikenella corrodens ATCC 23834
Category: Metabolite Pathway / Metabolic
Propagated by homology from SMP0000926

Summary:
The biosynthesis of phosphoribosyl pyrophosphate begins as a product of the pentose phosphate and D-ribose 5-phosphate interaction. When catalyzed with a phosphopentomutase, the product is a ribose 1-phosphate. Ribose 1-phosphate can interact spontaneously with ATP resulting in a release of hydrogen ion, ADP and a ribose 1,5-biphosphate. Ribose 1,5-biphosphate is then phosphorylated through a ribose 1,5-bisphosphokinase resulting in the release of ADP and phosphoribosyl pyrophosphate. Phosphoribosyl pyrophosphate will then participate in the purine nucleotides de novo biosynthesis pathway. Alternatively pentose phosphate and D-ribose 5-phosphate's interaction can be phosphorylated through an ATP driven ribose-phosphate diphosphokinase resulting in a release of a hydrogen ion, an AMP and a phosphoribosyl pyrophosphate which will again participate in the purine nucleotides de novo biosynthesis pathway.

Pathway: PRPP Biosynthesis (SMP0429356)